One subsystem of TBhypo3463_SEED_model (celawson87/reverseEcology), a genome-scale metabolic model of an organism or community that the file does not name: 8 reactions and 8 genes.
The model file names no subsystems; reactions are grouped by the subsystem or pathway that their identifiers have in BiGG, VMH, KEGG or MetaCyc, so a group may be only a fragment of its pathway.

reaction | equation | compartment | EC | gene rule | PMID
L-Aspartic acid:oxygen oxidoreductase (deaminating) | L-Aspartate + H2O + O2 → Oxaloacetate + NH3 + H2O2 | cytosol_0 | 1.4.3.16 | kb|g.261659.CDS.232 | -
L-Citrulline:L-aspartate ligase (AMP-forming) | ATP + L-Aspartate + Citrulline ⇌ AMP + L-Argininosuccinate + PPi | cytosol_0 | 6.3.4.5 | kb|g.261659.CDS.20 | -
N-(L-Argininosuccinate) arginie-lyase | L-Argininosuccinate ⇌ Fumarate + L-Arginine | cytosol_0 | 4.3.2.1 | kb|g.261659.CDS.1093 | -
L-Glutamate:ammonia ligase (ADP-forming) | ATP + NH3 + L-Glutamate → H+ + Phosphate + L-Glutamine + ADP | cytosol_0 | 6.3.1.2 | kb|g.261659.CDS.1103 | -
L-Glutamine:D-fructose-6-phosphate aminotransferase (hexose | D-fructose-6-phosphate + L-Glutamine ⇌ L-Glutamate + D-Glucosamine phosphate | cytosol_0 | 2.6.1.16 | kb|g.261659.CDS.335 | -
L-Glutamate:NADP+ oxidoreductase (transaminating) | NADP + 2 L-Glutamate ⇌ H+ + 2-Oxoglutarate + L-Glutamine + NADPH | cytosol_0 | 1.4.1.13 | kb|g.261659.CDS.268 and kb|g.261659.CDS.269 | -
L-Glutamate:NADP+ oxidoreductase (deaminating) | NADP + H2O + L-Glutamate ⇌ H+ + NH3 + 2-Oxoglutarate + NADPH | cytosol_0 | 1.4.1.4 | kb|g.261659.CDS.627 | -
L-Glutamate:NAD+ oxidoreductase (deaminating) | H2O + NAD + L-Glutamate ⇌ H+ + NH3 + NADH + 2-Oxoglutarate | cytosol_0 | 1.4.1.4 | kb|g.261659.CDS.627 | -

Subsystem: Alanine, aspartate and glutamate metabolism